# beta-Alanine metabolism - Rahnella aceris ZF458
KEGG pathway race00410
Organism: Rahnella aceris ZF458 (Prokaryotes > Bacteria > Enterobacteria > Rahnella)
Projected from a reference pathway through KEGG orthologs, so not all of it need apply to this organism.
Class: Metabolism > Metabolism of other amino acids

Reactions:
  Propenoyl-CoA <=> 3-Hydroxypropionyl-CoA. 3-Hydroxypropionyl-CoA <=> Propenoyl-CoA + H2O (R03045, EC 4.2.1.17). Catalysed by 3-hydroxyacyl-CoA dehydrogenase / enoyl-CoA hydratase / 3-hydroxybutyryl-CoA epimerase: fadJ (JHW33_00545); 3-hydroxyacyl-CoA dehydrogenase / enoyl-CoA hydratase / 3-hydroxybutyryl-CoA epimerase / enoyl-CoA isomerase: fadB (JHW33_15135).
  beta-Alanine <=> 3-Oxopropanoate. beta-Alanine + 2-Oxoglutarate <=> 3-Oxopropanoate + L-Glutamate (R00908, EC 2.6.1.19). Catalysed by 4-aminobutyrate aminotransferase: JHW33_25630.
  beta-Alanine => Pantothenate. ATP + (R)-Pantoate + beta-Alanine <=> AMP + Diphosphate + Pantothenate (R02473, EC 6.3.2.1). Catalysed by pantoate--beta-alanine ligase: panC (JHW33_12565).
  L-Aspartate => beta-Alanine. L-Aspartate <=> beta-Alanine + CO2 (R00489, EC 4.1.1.11). Catalysed by aspartate 1-decarboxylase: panD (JHW33_12570).
  3-Aminopropanal => beta-Alanine. 3-Aminopropanal + NAD+ + H2O <=> beta-Alanine + NADH + H+ (R00904, EC 1.2.1.3). Catalysed by aldehyde dehydrogenase (NAD+): JHW33_22670, JHW33_23105.
  4-Aminobutyraldehyde => 4-Aminobutanoate. 4-Aminobutyraldehyde + NAD+ + H2O <=> 4-Aminobutanoate + NADH + H+ (R02549, EC 1.2.1.3). Catalysed by aldehyde dehydrogenase (NAD+): JHW33_22670, JHW33_23105.
